YK0001 (franciscozorrilla/melanie_screen_GEMs): Methylglyoxal Metabolism
Organism: an organism or community that the file does not name
5 reactions and 5 genes.
The model file names no subsystems; reactions are grouped by the subsystem or pathway that their identifiers have in BiGG, VMH, KEGG or MetaCyc, so a group may be only a fragment of its pathway.

- H2O + (R)-S-Lactoylglutathione → Reduced glutathione + H+ + D-Lactate in the cytosol. Hydroxyacylglutathione hydrolase (EC 3.1.2.6), encoded by NZ_CP059048_1_421.
- H+ + D-Lactaldehyde + Nicotinamide adenine dinucleotide - reduced ⇌ (R)-Propane-1,2-diol + Nicotinamide adenine dinucleotide in the cytosol. Lacaldehyde reductase (R-propane-1,2-diol forming) (EC 1.1.1.77), no gene assigned.
- Dihydroxyacetone phosphate → Methylglyoxal + Phosphate in the cytosol. Methylglyoxal synthase (EC 4.2.3.3), encoded by NZ_CP059048_1_374 (can also be spontaneous).
- H+ + Methylglyoxal + Nicotinamide adenine dinucleotide phosphate - reduced → Acetol + Nicotinamide adenine dinucleotide phosphate in the cytosol. Aldose reductase (methylglyoxal) (EC 1.1.1.-), encoded by NZ_CP059048_1_1224 or NZ_CP059048_1_2001.
- H+ + Methylglyoxal + Nicotinamide adenine dinucleotide phosphate - reduced → L-Lactaldehyde + Nicotinamide adenine dinucleotide phosphate in the cytosol. L-Lactaldehyde:NADP+ 1-oxidoreductase (EC 1.2.1.49), encoded by NZ_CP059048_1_1456.